One subsystem of SwL1_transposed_filled_constrained (YahyaFarooqi/AntiGEM), a genome-scale metabolic model of Bacillus subtilis subsp. subtilis str. 168: 7 reactions and 9 genes.
The model file names no subsystems; reactions are grouped by the subsystem or pathway that their identifiers have in BiGG, VMH, KEGG or MetaCyc, so a group may be only a fragment of its pathway.

1. B-ketoacyl synthetase (Iso-C14:0), EC 2.3.1.41
   14 H+ + Isobutyryl-CoA + 5 Malonyl CoA + 10 NADPH -> 5 CO2 + 6 CoA + Fatty acid (Iso-C14:0) + 4 H2O + 10 NADP+  (cytosol)
   Genes: (fabD and fabF and fabG and fabHA and fabI and ycsD) or (fabD and fabF and fabG and fabHB and fabL and fabZ)
   MetaNetX MNXR100907

2. B-ketoacyl synthetase (octadecanoate), EC 2.3.1.41
   Acetyl-CoA + 23 H+ + 8 Malonyl CoA + 16 NADPH -> 8 CO2 + 9 CoA + 7 H2O + 16 NADP+ + Octadecanoate (n-C18:0)  (cytosol)
   Genes: (fabD and fabF and fabG and fabHA and fabI and ycsD) or (fabD and fabF and fabG and fabHB and fabL and fabZ)
   MetaNetX MNXR100911

3. B-ketoacyl synthetase (Iso-C15:0), EC 2.3.1.41
   14 H+ + Isovaleryl-CoA + 5 Malonyl CoA + 10 NADPH -> 5 CO2 + 6 CoA + Fatty acid (Iso-C15:0) + 4 H2O + 10 NADP+  (cytosol)
   Genes: (fabD and fabF and fabG and fabHB and fabL and fabZ) or (fabD and fabF and fabG and fabHA and fabI and ycsD)
   MetaNetX MNXR100919

4. B-ketoacyl synthetase (Anteiso-C15:0), EC 2.3.1.41
   2-Methylbutanoyl-CoA + 14 H+ + 5 Malonyl CoA + 10 NADPH -> 5 CO2 + 6 CoA + Fatty acid (Anteiso-C15:0) + 4 H2O + 10 NADP+  (cytosol)
   Genes: (fabD and fabF and fabG and fabHA and fabI and ycsD) or (fabD and fabF and fabG and fabHB and fabL and fabZ)
   MetaNetX MNXR100920

5. B-ketoacyl synthetase (Iso-C16:0), EC 2.3.1.41
   17 H+ + Isobutyryl-CoA + 6 Malonyl CoA + 12 NADPH -> 6 CO2 + 7 CoA + Fatty acid (iso-C16:0) + 5 H2O + 12 NADP+  (cytosol)
   Genes: (fabD and fabF and fabG and fabHA and fabI and ycsD) or (fabD and fabF and fabG and fabHB and fabL and fabZ)
   MetaNetX MNXR100922

6. B-ketoacyl synthetase (Iso-C17:0), EC 2.3.1.41
   17 H+ + Isovaleryl-CoA + 6 Malonyl CoA + 12 NADPH -> 6 CO2 + 7 CoA + Fatty acid (Iso-C17:0) + 5 H2O + 12 NADP+  (cytosol)
   Genes: (fabD and fabF and fabG and fabHA and fabI and ycsD) or (fabD and fabF and fabG and fabHB and fabL and fabZ)
   MetaNetX MNXR100909

7. B-ketoacyl synthetase (Anteiso-C17:0), EC 2.3.1.41
   2-Methylbutanoyl-CoA + 17 H+ + 6 Malonyl CoA + 12 NADPH -> 6 CO2 + 7 CoA + Fatty acid (Anteiso-C17:0) + 5 H2O + 12 NADP+  (cytosol)
   Genes: (fabD and fabF and fabG and fabI and ycsD) or (fabD and fabF and fabG and fabHB and fabL and fabZ)
   MetaNetX MNXR100910

Subsystem: Fatty acid synthesis